Pathway: Proteasome - Arthrobacter sp. YN
KEGG pathway arn03050
Organism: Arthrobacter sp. YN (Prokaryotes > Bacteria > Actinomycetota > Arthrobacter)
Projected from a reference pathway through KEGG orthologs, so not all of it need apply to this organism.
Only part of this genome's gene assignments is listed here.
Class: Genetic Information Processing > Folding, sorting and degradation

## Genes
* prcA (CGK93_12640): proteasome subunit alpha [K03432; EC 3.4.25.1]
* prcB (CGK93_12635): proteasome subunit beta [K03433; EC 3.4.25.1]
* arc (CGK93_12620): proteasome-associated ATPase [K13527]
